Path2Models BMID000000141201: Novobiocin biosynthesis
Organism: Oscillibacter valericigenes (strain DSM 18026 / NBRC 101213 / Sjm18-20)
2 reactions and 5 genes.
The model assigns no subsystems; reactions are grouped by the KEGG pathway of their KEGG reaction, so a group may be only a fragment of its pathway. Arrows are two-way because the pipeline did not curate directions.

1. L-tyrosine:2-oxoglutarate aminotransferase, EC 2.6.1.1, 2.6.1.5, 2.6.1.57, 2.6.1.9
   2-oxoglutarate + L-tyrosine zwitterion ⇌ 3-(4-hydroxyphenyl)pyruvate + L-glutamate  (intracellular)
   Genes: OBV_25710 or OBV_28150 or OBV_00820 or OBV_41990
   KEGG R00734

2. Prephenate:NAD+ oxidoreductase(decarboxylating), EC 1.3.1.12, 1.3.1.43, 1.3.1.52
   prephenate + NAD(+) ⇌ NADH(2-) + CO(2) + 3-(4-hydroxyphenyl)pyruvate  (intracellular)
   Genes: OBV_37820
   KEGG R01728